# Phosphatidylethanolamine Biosynthesis PE(20:1(11Z)/20:0) (PW152294)

Organism: Bos taurus
Category: Metabolic
Propagated by homology from PW016316

## Description
Phosphatidylethanolamines (PE) are a class of phospholipids that incorporate a phosphoric acid headgroup into a diacylglycerol backbone. They are the second most abundant phospholipid in eukaryotic cell membranes, and contrary to phosphatidylcholine, it is concentrated with phosphatidylserine in the cell membrane's inner leaflet. In Homo sapiens, there exist two phosphatidylethanolamine biosynthesis pathways. In the visualization, all enzymes that are dark green in colour are membrane-localized. The first pathway synthesizes phosphatidylethanolamine from ethanolamine via the Kennedy pathway. First, the cytosol-localized enzyme choline/ethanolamine kinase catalyzes the conversion of choline into phosphocholine. Second, choline-phosphate cytidylyltransferase, localized to the endoplasmic reticulum membrane, catalyzes the conversion of phosphocholine to CDP-choline. Last, choline/ethanolaminephosphotransferase catalyzes phosphatidylcholine biosynthesis from CDP-choline. It requires either magnesium or manganese ions as cofactors. Phosphatidylethanolamine is also synthesized from phosphatidylserine at the mitochondrial inner membrane by phosphatidylserine decarboxylase. Phosphatidylserine, itself, is synthesized using a base-exchange reaction with phosphatidylcholine. This reaction is catalyzed by phosphatidylserine synthase which is located in the endoplasmic reticulum membrane.

## Reactions among these elements
1. Ethanolamine + Adenosine triphosphate => O-Phosphoethanolamine + Adenosine diphosphate + Hydrogen Ion; catalyst: Choline/ethanolamine kinase
2. Cytidine triphosphate + O-Phosphoethanolamine => Pyrophosphate + CDP-ethanolamine; catalyst: Ethanolamine-phosphate cytidylyltransferase (PCYT2)
3. CDP-ethanolamine + DG(20:1(11Z)/20:0/0:0) => Cytidine monophosphate + PE(20:1(11Z)/20:0); catalyst: Choline/ethanolaminephosphotransferase
4. PC(20:1(11Z)/20:0) + L-Serine => Choline + PS(20:1(11Z)/20:0); catalyst: Phosphatidylserine synthase
5. PS(20:1(11Z)/20:0) => PE(20:1(11Z)/20:0) + Carbon dioxide; catalyst: Phosphatidylserine decarboxylase

## Proteins
Ethanolamine-phosphate cytidylyltransferase (PCYT2, Q5EA75)

## Metabolites
Adenosine diphosphate; Adenosine triphosphate; Carbon dioxide; CDP-ethanolamine; Choline; Cytidine monophosphate; Cytidine triphosphate; DG(20:1(11Z)/20:0/0:0); Ethanolamine; Hydrogen Ion; L-Serine; O-Phosphoethanolamine; PC(20:1(11Z)/20:0); PE(20:1(11Z)/20:0); Phosphatidylcholine; PS(20:1(11Z)/20:0); Pyrophosphate